Benzoate degradation in an organism or community that the file does not name
Subsystem of cmtKEGG (sysbiomics/Cordyceps_militaris-GEM), a genome-scale metabolic model of an organism or community that the file does not name. It holds 8 reactions and 11 genes.

reaction | equation | compartment | EC | gene rule | PMID
R00238: Acetyl-CoA:acetyl-CoA C-acetyltransferase | 2 Acetyl-CoA <=> CoA + Acetoacetyl-CoA | system | 2.3.1.9 | CCM_05367 or CCM_07659 | -
R01976: (S)-3-Hydroxybutanoyl-CoA:NADP+ oxidoreductase | NADP+ + (S)-3-Hydroxybutanoyl-CoA <=> NADPH + H+ + Acetoacetyl-CoA | system | 1.1.1.157 | CCM_03147 | -
R00821: 2,3-dihydroxybenzoate carboxy-lyase | 2,3-Dihydroxybenzoate <=> CO2 + Catechol | system | 4.1.1.46 | CCM_08209 | -
R00817: Catechol:oxygen 1,2-oxidoreductase(decyclizing) | Oxygen + Catechol <=> cis,cis-Muconate | system | 1.13.11.1 | CCM_05331 or CCM_08212 | -
R01295: benzoate,[reduced NADPH---hemoprotein reductase]:oxygen oxidoreductase (4-hydroxylating) | Oxygen + Benzoate + [Reduced NADPH---hemoprotein reductase] <=> H2O + 4-Hydroxybenzoate + [Oxidized NADPH---hemoprotein reductase] | system | 1.14.14.92 | CCM_08604 | -
R02488: glutaryl-CoA:electron-transfer flavoprotein 2,3-oxidoreductase (decarboxylating) | Glutaryl-CoA + Electron-transferring flavoprotein <=> CO2 + Crotonoyl-CoA + Reduced electron-transferring flavoprotein | system | 1.3.8.6 | CCM_01359 | -
R03026: (S)-3-hydroxybutanoyl-CoA hydro-lyase | (S)-3-Hydroxybutanoyl-CoA <=> H2O + Crotonoyl-CoA | system | 4.2.1.17 | CCM_01474 or CCM_01647 | -
R03308: 3-carboxy-2,5-dihydro-5-oxofuran-2-acetate lyase (decyclizing) | 3-Carboxy-2,5-dihydro-5-oxofuran-2-acetate <=> 3-Carboxy-cis,cis-muconate | system | 5.5.1.5 | CCM_05099 | -

Genes: CCM_05367, CCM_07659, CCM_05331, CCM_08212, CCM_08209, CCM_08604, CCM_03147, CCM_01359, CCM_01474, CCM_01647, CCM_05099